Path2Models BMID000000140977: Alanine, aspartate and glutamate metabolism
Organism: Mycobacterium avium (strain 104)
31 reactions and 57 genes.
The model assigns no subsystems; reactions are grouped by the KEGG pathway of their KEGG reaction, so a group may be only a fragment of its pathway. Arrows are two-way because the pipeline did not curate directions.

1. 5-phosphoribosylamine:diphosphate phospho-alpha-D-ribosyltransferase (glutamate-amidating) (MNXR55597_i), EC 2.4.2.14
   H2O + L-glutamine zwitterion + 5-phosphoribosyl diphosphate <=> diphosphate(3-) + 5-phosphonato-D-ribosylaminium(1-) + L-glutamate  (intracellular)
   Genes: MAV_0747 or MetaCyc_GH3Y_747_MONOMER

2. hydrogen-carbonate:L-glutamine amido-ligase (ADP-forming, carbamate-phosphorylating) (MNXR33037_i), EC 6.3.5.5
   H2O + 2 ATP + L-glutamine zwitterion + bicarbonate <=> 2 H(+) + carbamoyl phosphate(2-) + 2 ADP + L-glutamate + phosphate  (intracellular)
   Genes: MAV_3389 or MAV_3390 or MetaCyc_GH3Y_1089_MONOMER or MetaCyc_GH3Y_3657_MONOMER or MetaCyc_GH3Y_3389_MONOMER or MetaCyc_GH3Y_3390_MONOMER

3. carbamoyl-phosphate:L-aspartate carbamoyltransferase (MNXR856_i), EC 2.1.3.2
   H(+) + N-carbamoyl-L-aspartate(2-) + phosphate <=> carbamoyl phosphate(2-) + L-aspartate(1-)  (intracellular)
   Genes: MAV_3393 or MetaCyc_GH3Y_3393_MONOMER

4. IMP:L-aspartate ligase (GDP-forming) (MNXR54990_i), EC 6.3.4.4
   H(+) + IMP(2-) + L-aspartate(1-) + GTP <=> 2 H(+) + GDP(2-) + N(6)-(1,2-dicarboxylatoethyl)-AMP(4-) + phosphate  (intracellular)
   Genes: MAV_4777 or MetaCyc_GH3Y_4777_MONOMER

5. N6-(1,2-dicarboxyethyl)AMP AMP-lyase (fumarate-forming) (MNXR514_i), EC 4.3.2.2
   AMP + fumarate(2-) <=> N(6)-(1,2-dicarboxylatoethyl)-AMP(4-)  (intracellular)
   Genes: MAV_0722 or MetaCyc_GH3Y_722_MONOMER

6. L-aspartate:L-glutamine amido-ligase (AMP-forming) (MNXR33036_i), EC 6.3.5.4
   H2O + ATP + L-glutamine zwitterion + L-aspartate(1-) <=> H(+) + diphosphate(3-) + AMP + L-asparagine zwitterion + L-glutamate  (intracellular)
   Genes: MAV_2290 or MAV_3055 or MAV_3233 or MAV_0167 or MetaCyc_GH3Y_2290_MONOMER or MetaCyc_GH3Y_3055_MONOMER

7. L-Asparagine amidohydrolase (MNXR842_i), EC 3.5.1.1, 3.5.1.38, 3.5.5.4
   NH4(+) + L-aspartate(1-) <=> L-asparagine zwitterion + H2O  (intracellular)
   Genes: MAV_3233 or MAV_2290 or MAV_3055 or MetaCyc_GH3Y_3232_MONOMER

8. L-aspartate:ammonia ligase (AMP-forming) (MNXR844_i), EC 6.3.1.1, 6.3.5.4
   H(+) + diphosphate(3-) + AMP + L-asparagine zwitterion <=> NH4(+) + ATP + L-aspartate(1-)  (intracellular)
   Genes: MAV_2290 or MAV_3055 or MAV_3233 or MetaCyc_GH3Y_2290_MONOMER or MetaCyc_GH3Y_3055_MONOMER

9. L-Aspartic acid:oxygen oxidoreductase (deaminating) (MNXR863_i), EC 1.4.3.15, 1.4.3.16, 1.4.3.2
   H2O + dioxygen + L-aspartate(1-) <=> NH4(+) + hydrogen peroxide + oxaloacetate  (intracellular)
   Genes: MAV_3190

10. L-Alanine:NAD+ oxidoreductase (deaminating) (MNXR621_i), EC 1.4.1.1
   H2O + L-alanine zwitterion + NAD(+) <=> H(+) + NADH(2-) + NH4(+) + pyruvate  (intracellular)
   Genes: MAV_3674 or MAV_4818 or MetaCyc_GH3Y_5142_MONOMER or MetaCyc_GH3Y_3673_MONOMER

11. Succinate-semialdehyde:NAD+ oxidoreductase (MNXR4909_i), EC 1.2.1.16, 1.2.1.24
   2 H(+) + NADH(2-) + succinate(2-) <=> 4-oxobutanoate + H2O + NAD(+)  (intracellular)
   Genes: MAV_4936

12. L-glutamate:NAD+ oxidoreductase (transaminating) (MNXR31608_i), EC 1.4.1.14
   H(+) + NADH(2-) + 2-oxoglutarate + L-glutamine zwitterion <=> NAD(+) + 2 L-glutamate  (intracellular)
   Genes: MAV_0167 or MAV_1696 or MAV_2290 or MAV_3055

13. L-Alanine:2-oxoglutarate aminotransferase (MNXR32635_i), EC 2.6.1.2
   pyruvate + L-glutamate <=> 2-oxoglutarate + L-alanine zwitterion  (intracellular)
   Genes: MAV_4818 or MAV_3674 or MetaCyc_GH3Y_4818_MONOMER

14. L-Glutamate:NADP+ oxidoreductase (transaminating) (MNXR31609_i), EC 1.4.1.13
   H(+) + 2-oxoglutarate + L-glutamine zwitterion + NADPH <=> NADP(+) + 2 L-glutamate  (intracellular)
   Genes: MAV_0167 or MAV_1696 or MAV_2290 or MAV_3055 or MetaCyc_GH3Y_167_MONOMER

15. L-glutamate:NAD+ oxidoreductase (deaminating) (MNXR32818_i), EC 1.4.1.2, 1.4.1.3, 1.4.1.4
   H2O + NAD(+) + L-glutamate <=> H(+) + NADH(2-) + NH4(+) + 2-oxoglutarate  (intracellular)
   Genes: MAV_1696 or MAV_0167 or MetaCyc_GH3Y_1696_MONOMER

16. 4-aminobutanoate:2-oxoglutarate aminotransferase (MNXR30569_i), EC 2.6.1.19
   4-oxobutanoate + L-glutamate <=> 4-aminobutanoate + 2-oxoglutarate  (intracellular)
   Genes: MAV_3470 or MetaCyc_GH3Y_3470_MONOMER

17. L-glutamate 1-carboxy-lyase (4-aminobutanoate-forming) (MNXR31600_i), EC 4.1.1.15, 4.1.1.19
   H(+) + L-glutamate <=> CO(2) + 4-aminobutanoate  (intracellular)
   Genes: MAV_4373 or MetaCyc_GH3Y_4373_MONOMER

18. 4-aminobutyrate transaminase (pyruvate dependent) (MNXR22781_i), EC 2.6.1.-, 2.6.1.96
   4-oxobutanoate + L-alanine zwitterion <=> 4-aminobutanoate + pyruvate  (intracellular)
   Genes: MAV_3470

19. L-Alanine:glyoxylate aminotransferase (MNXR574_i), EC 2.6.1.44
   pyruvate + glycine <=> L-alanine zwitterion + glyoxylate  (intracellular)
   Genes: MAV_3674 or MAV_4818

20. L-alanine:oxaloacetate aminotransferase (MNXR14595_i), EC 2.6.1.12
   pyruvate + L-aspartate(1-) <=> L-alanine zwitterion + oxaloacetate  (intracellular)
   Genes: MAV_3674 or MAV_4818

21. L-Aspartate:2-oxoglutarate aminotransferase (MNXR32641_i), EC 2.6.1.1
   oxaloacetate + L-glutamate <=> 2-oxoglutarate + L-aspartate(1-)  (intracellular)
   Genes: MAV_4818 or MetaCyc_GH3Y_381_MONOMER or MetaCyc_GH3Y_596_MONOMER

22. L-Glutamate:NADP+ oxidoreductase (deaminating) (MNXR33333_i), EC 1.4.1.13, 1.4.1.2, 1.4.1.3, 1.4.1.4
   H2O + NADP(+) + L-glutamate <=> H(+) + NH4(+) + 2-oxoglutarate + NADPH  (intracellular)
   Genes: MAV_0167 or MAV_1696 or MetaCyc_GH3Y_167_MONOMER

23. L-Glutamate:ammonia ligase (ADP-forming) (MNXR32767_i), EC 6.3.1.2
   H(+) + L-glutamine zwitterion + ADP + phosphate <=> NH4(+) + ATP + L-glutamate  (intracellular)
   Genes: MAV_2244 or MAV_2267 or MAV_2829 or MAV_3718 or MetaCyc_GH3Y_2244_MONOMER or MetaCyc_GH3Y_2267_MONOMER or MetaCyc_GH3Y_2829_MONOMER or MetaCyc_GH3Y_3718_MONOMER

24. (S)-1-pyrroline-5-carboxylate:NAD+ oxidoreductase (MNXR32068_i), EC 1.5.1.-, 1.5.1.12
   2 H2O + (S)-1-pyrroline-5-carboxylate + NAD(+) <=> H(+) + NADH(2-) + L-glutamate  (intracellular)
   Genes: MAV_1331

25. (S)-1-pyrroline-5-carboxylate:NADP+ oxidoreductase (MNXR32829_i), EC 1.5.1.12
   2 H2O + (S)-1-pyrroline-5-carboxylate + NADP(+) <=> H(+) + NADPH + L-glutamate  (intracellular)
   Genes: MAV_1331 or MetaCyc_GH3Y_1331_MONOMER

26. L-glutamine:D-fructose-6-phosphate isomerase (deaminating) (MNXR37162_i), EC 2.6.1.16
   L-glutamine zwitterion + beta-D-fructofuranose 6-phosphate(2-) <=> 2-ammonio-2-deoxy-D-glucopyranose 6-phosphate(1-) + L-glutamate  (intracellular)
   Genes: MAV_4377 or MAV_1289 or MetaCyc_GH3Y_4377_MONOMER

27. L-Glutamine amidohydrolase (MNXR32746_i), EC 1.4.1.13, 1.4.7.1, 3.5.1.2, 3.5.1.38, 4.3.3.6, 6.3.5.4, 6.3.5.5
   H2O + L-glutamine zwitterion <=> NH4(+) + L-glutamate  (intracellular)
   Genes: MAV_2244 or MAV_2267 or MAV_2829 or MAV_3718 or MetaCyc_GH3Y_1089_MONOMER or MetaCyc_GH3Y_3484_MONOMER or MetaCyc_GH3Y_3657_MONOMER or MetaCyc_GH3Y_166_MONOMER or MetaCyc_GH3Y_167_MONOMER or MetaCyc_GH3Y_2290_MONOMER or MetaCyc_GH3Y_3055_MONOMER or MetaCyc_GH3Y_3389_MONOMER or MetaCyc_GH3Y_3390_MONOMER

28. Carbon-dioxide:ammonia ligase (ADP-forming,carbamate-phosphorylating) (MNXR6370_i), EC 6.3.4.16
   3 H(+) + carbamoyl phosphate(2-) + 2 ADP + phosphate <=> CO(2) + NH4(+) + H2O + 2 ATP  (intracellular)
   Genes: MetaCyc_GH3Y_1089_MONOMER or MetaCyc_GH3Y_3657_MONOMER

29. L-Citrulline:L-aspartate ligase (AMP-forming) (MNXR783_i), EC 6.3.4.5
   H(+) + diphosphate(3-) + AMP + (N(omega)-L-arginino)succinate(1-) <=> L-citrulline zwitterion + ATP + L-aspartate(1-)  (intracellular)
   Genes: MAV_3112 or MetaCyc_GH3Y_3112_MONOMER

30. Succinate-semialdehyde:NADP+ oxidoreductase (MNXR4910_i), EC 1.2.1.16, 1.2.1.79
   2 H(+) + succinate(2-) + NADPH <=> 4-oxobutanoate + H2O + NADP(+)  (intracellular)
   Genes: MAV_4936 or MetaCyc_GH3Y_4936_MONOMER

31. 2-(Nomega-L-arginino)succinate arginine-lyase (fumarate-forming) (MNXR782_i), EC 4.3.2.1
   L-argininium(1+) + fumarate(2-) <=> (N(omega)-L-arginino)succinate(1-)  (intracellular)
   Genes: MAV_3111 or MetaCyc_GH3Y_3111_MONOMER